One subsystem of Path2Models BMID000000142372, a genome-scale metabolic model of Staphylococcus aureus 08BA02176: 19 reactions and 16 genes.
The model assigns no subsystems; reactions are grouped by the KEGG pathway of their KEGG reaction, so a group may be only a fragment of its pathway. Arrows are two-way because the pipeline did not curate directions.

- H(+) + 2 pyruvate <=> CO(2) + 2-acetyllactate in the intracellular. pyruvate:pyruvate acetaldehydetransferase (decarboxylating) (EC 2.2.1.6, 4.1.3.18), encoded by C248_2060 or C248_2061 or C248_2250.
- H(+) + 2-acetyllactate + NADPH <=> NADP(+) + 2,3-dihydroxy-3-methylbutanoate in the intracellular. 2,3-Dihydroxy-3-methylbutanoate:NADP+ oxidoreductase (isomerizing) (EC 1.1.1.86), encoded by C248_2062.
- 2,3-dihydroxy-3-methylbutanoate <=> H2O + 3-methyl-2-oxobutanoate in the intracellular. 2,3-Dihydroxy-3-methylbutanoate hydro-lyase (EC 4.2.1.9), encoded by C248_2059.
- 3-methyl-2-oxobutanoate + L-glutamate <=> L-valine zwitterion + 2-oxoglutarate in the intracellular. L-Valine:2-oxoglutarate aminotransferase (EC 2.6.1.42, 2.6.1.6), encoded by C248_0629.
- (6R)-5,10-methylenetetrahydrofolate + H2O + 3-methyl-2-oxobutanoate <=> (6S)-5,6,7,8-tetrahydrofolate + 2-dehydropantoate in the intracellular. 5,10-Methylenetetrahydrofolate:3-methyl-2-oxobutanoate hydroxymethyltransferase (EC 2.1.2.11), encoded by C248_2658.
- H(+) + NADPH + 2-dehydropantoate <=> NADP(+) + (R)-pantoate in the intracellular. (R)-Pantoate:NADP+ 2-oxidoreductase (EC 1.1.1.169), encoded by C248_2493 or C248_2659.
- H(+) + diphosphate(3-) + AMP + (R)-pantothenate <=> beta-alanine zwitterion + ATP + (R)-pantoate in the intracellular. (R)-Pantoate:beta-alanine ligase (AMP-forming) (EC 6.3.2.1), encoded by C248_2657.
- H(+) + L-aspartate(1-) <=> CO(2) + beta-alanine zwitterion in the intracellular. L-aspartate 1-carboxy-lyase (beta-alanine-forming) (EC 4.1.1.11, 4.1.1.15), encoded by C248_2656.
- H2O + (R)-pantothenate <=> beta-alanine zwitterion + (R)-pantoate in the intracellular. Pantothenate amidohydrolase (EC 3.5.1.22), encoded by C248_2657.
- H(+) + N-[(R)-4-phosphonatopantothenoyl]-L-cysteinate <=> CO(2) + D-pantetheine 4'-phosphate in the intracellular. N-[(R)-4'-Phosphopantothenoyl]-L-cysteine carboxy-lyase (EC 4.1.1.36), encoded by C248_1241.
- H(+) + D-pantetheine 4'-phosphate + ADP <=> pantetheine + ATP in the intracellular. ATP:pantothenate 4'-phosphotransferase (EC 2.7.1.33, 2.7.1.34), encoded by C248_2145.
- H(+) + ATP + D-pantetheine 4'-phosphate <=> diphosphate(3-) + 3'-dephospho-CoA(2-) in the intracellular. ATP:pantetheine-4'-phosphate adenylyltransferase (EC 2.7.7.3), encoded by C248_1151.
- H(+) + CoA + ADP <=> ATP + 3'-dephospho-CoA(2-) in the intracellular. ATP:dephospho-CoA 3'-phosphotransferase (EC 2.7.1.24), encoded by C248_1730.
- H2O + 3'-dephospho-CoA(2-) <=> 2 H(+) + AMP + D-pantetheine 4'-phosphate in the intracellular. Dephospho-CoA nucleotidohydrolase (EC 3.6.1.9), encoded by C248_1151.
- H(+) + diphosphate(3-) + AMP + N-[(R)-4-phosphonatopantothenoyl]-L-cysteinate <=> ATP + (R)-4'-phosphopantothenate + L-cysteine zwitterion in the intracellular. (R)-4'-Phosphopantothenate:L-cysteine ligase (EC 6.3.2.5), encoded by C248_1241.
- (R)-4'-phosphopantothenate + L-cysteine zwitterion + CTP(3-) <=> H(+) + diphosphate(3-) + CMP + N-[(R)-4-phosphonatopantothenoyl]-L-cysteinate in the intracellular. (R)-4'-Phosphopantothenate:L-cysteine ligase (EC 6.3.2.5), encoded by C248_1241.
- H(+) + N-[(R)-4-phosphonatopantothenoyl]-L-cysteinate + ADP <=> ATP + N-[(R)-pantothenoyl]-L-cysteinate in the intracellular. ATP:pantothenate 4'-phosphotransferase (EC 2.7.1.33), encoded by C248_2145.
- H(+) + (R)-4'-phosphopantothenate + ADP <=> ATP + (R)-pantothenate in the intracellular. ATP:pantothenate 4'-phosphotransferase (EC 2.7.1.33), encoded by C248_2145.
- CoA + apo-[acyl-carrier protein] <=> adenosine 3',5'-bisphosphate + holo-[acyl-carrier protein] in the intracellular. CoA:apo-[acyl-carrier-protein] pantetheinephosphotransferase (EC 2.7.8.-, 2.7.8.7), encoded by C248_2083.

Subsystem: Pantothenate and CoA biosynthesis